KBase model GCF_000185885.1: Arginine and proline metabolism
Organism: Staphylococcus pseudintermedius HKU10-03
17 reactions and 19 genes.
The model file names no subsystems; reactions are grouped by the subsystem or pathway that their identifiers have in BiGG, VMH, KEGG or MetaCyc, so a group may be only a fragment of its pathway.

1. L-glutamate 5-semialdehyde dehydratase (spontaneous) (rxn02374_c0)
   L-Glutamate5-semialdehyde → H2O + H+ + 1-Pyrroline-5-carboxylate  (cytosol)
   KEGG R03314

2. L-Proline:NADP+ 5-oxidoreductase (rxn00931_c0), EC 1.5.1.2
   NADP + L-Proline ⇌ NADPH + 2 H+ + 1-Pyrroline-5-carboxylate  (cytosol)
   Genes: SPSINT_RS06060
   KEGG R01251

3. L-Proline:NAD+ 5-oxidoreductase (rxn00929_c0), EC 1.5.1.2
   NAD + L-Proline ⇌ NADH + 2 H+ + 1-Pyrroline-5-carboxylate  (cytosol)
   Genes: SPSINT_RS06060
   KEGG R01248

4. L-Arginine iminohydrolase (rxn00395_c0), EC 3.5.3.6
   H2O + L-Arginine → NH3 + Citrulline  (cytosol)
   Genes: SPSINT_RS12120
   KEGG R00552

5. 4-Guanidinobutanamide amidohydrolase (rxn02275_c0), EC 3.5.1.4
   H2O + 4-Guanidinobutanamide → NH3 + 4-Guanidinobutanoate  (cytosol)
   Genes: SPSINT_RS08685
   KEGG R03180

6. L-arginine carboxy-lyase (agmatine-forming) (rxn00405_c0), EC 4.1.1.19
   L-Arginine + H+ → CO2 + Agmatine  (cytosol)
   Genes: SPSINT_RS00725
   KEGG R00566

7. L-Arginine amidinohydrolase (rxn00394_c0), EC 3.5.3.1
   H2O + L-Arginine → Ornithine + Urea  (cytosol)
   Genes: SPSINT_RS09315
   KEGG R00551

8. L-ornithine ammonia-lyase (cyclizing; L-proline-forming) (rxn00471_c0), EC 4.3.1.12
   Ornithine ⇌ NH3 + L-Proline  (cytosol)
   Genes: SPSINT_RS01765 and SPSINT_RS07485
   KEGG R00671

9. N2-Acetyl-L-ornithine amidohydrolase (rxn00469_c0), EC 3.5.1.14, 3.5.1.16
   H2O + N-Acetylornithine ⇌ Acetate + Ornithine  (cytosol)
   Genes: SPSINT_RS08645 and SPSINT_RS12155
   KEGG R00669

10. Carbamoyl-phosphate:L-ornithine carbamoyltransferase (rxn01019_c0), EC 2.1.3.3
   Ornithine + Carbamoylphosphate → Phosphate + H+ + Citrulline  (cytosol)
   Genes: SPSINT_RS11310 and SPSINT_RS12125
   KEGG R01398

11. L-ornithine carboxy-lyase (putrescine-forming) (rxn00470_c0), EC 4.1.1.17
   Ornithine + H+ → CO2 + Putrescine  (cytosol)
   KEGG R00670

12. 4-Aminobutyraldehyde:NAD+ oxidoreductase (rxn01459_c0), EC 1.2.1.3
   H2O + NADP + 4-Aminobutanal → NADPH + 2 H+ + GABA  (cytosol)
   Genes: SPSINT_RS09135 and SPSINT_RS08565
   KEGG R01986

13. 4-aminobutanal:NAD+ 1-oxidoreductase (rxn01851_c0), EC 1.2.1.-, 1.2.1.19, 1.2.1.3
   H2O + NAD + 4-Aminobutanal ⇌ NADH + 2 H+ + GABA  (cytosol)
   Genes: SPSINT_RS09135 and SPSINT_RS08565
   KEGG R02549

14. L-Glutamate 5-semialdehyde:NAD+ oxidoreductase (rxn00183_c0), EC 1.2.1.88, 1.5.1.12
   H2O + NAD + L-Glutamate5-semialdehyde → NADH + L-Glutamate + 2 H+  (cytosol)
   Genes: SPSINT_RS03320
   KEGG R00245

15. Urea-1-carboxylate amidohydrolase (rxn00002_c0), EC 3.5.1.54
   H2O + 3 H+ + Allophanate → 2 CO2 + 2 NH3  (cytosol)
   Genes: SPSINT_RS06925 and SPSINT_RS06930 and SPSINT_RS02230 and SPSINT_RS02235
   KEGG R00005

16. L-Arginine,NADPH:oxygen oxidoreductase (N-(omega)-hydroxyarginine-forming) (rxn00400_c0), EC 1.14.13.39
   NADPH + O2 + L-Arginine + H+ → H2O + NADP + N-(omega)-Hydroxyarginine  (cytosol)
   Genes: SPSINT_RS08535
   KEGG R00558

17. Spermidine:(acceptor) oxidoreductase (rxn01401_c0), EC 1.5.3.14, 1.5.99.6
   H2O2 + 4-Aminobutanal + 1,3-Propanediamine → H2O + O2 + Spermidine  (cytosol)
   KEGG R01914